AGORA2 Escherichia coli KTE70: Cholesterol metabolism
Organism: Escherichia coli KTE70
5 reactions and 4 genes.

1. Dimethylallyltranstransferase, EC 2.5.1.1
   Dimethylallyl diphosphate + Isopentenyl diphosphate -> Geranyl diphosphate + Diphosphate  (cytosol)
   Genes: A1UC_RS22680 and unknown gene and A1UC_RS10900 and unknown gene
   Rhea 22411; KEGG R01658; MetaNetX MNXR97512

2. Geranyltranstransferase, EC 2.5.1.10
   Geranyl diphosphate + Isopentenyl diphosphate -> Farnesyl diphosphate + Diphosphate  (cytosol)
   Genes: (A1UC_RS22680 and A1UC_RS10900 and unknown genes or A1UC_RS22680
   Rhea 19364; KEGG R02003; MetaNetX MNXR99634

3. Farnesyltranstransferase, EC 2.5.1.29
   Farnesyl diphosphate + Isopentenyl diphosphate -> 2-trans,6-trans,10-trans-geranylgeranyl diphosphate(3-) + Diphosphate  (cytosol)
   Genes: A1UC_RS10900
   MetaNetX MNXR55435

4. Farnesyltranstransferase (Trans, Trans, Cis-Geranylgeranyl Diphosphate-Generating), EC 2.5.1.-
   Farnesyl diphosphate + Isopentenyl diphosphate -> Diphosphate + trans,trans,cis-Geranylgeranyl diphosphate  (cytosol)
   Genes: A1UC_RS23865
   MetaNetX MNXR99666

5. Squalene epoxidase (nad[c])
   H+ + NADH + O2 + squalene -> (S)-2,3-epoxysqualene + H2O + NAD+  (cytosol)
   Genes: WP_001361705.1
   MetaNetX MNXR4898